One subsystem of refData_noConstraints (opencobra/cobratoolbox), a genome-scale metabolic model of Homo sapiens: 3 reactions and 2 genes.

1. adenine phosphoribosyltransferase, EC 2.4.2.7
   Adenine + 5-Phospho-alpha-D-ribose 1-diphosphate => AMP + Diphosphate  (cytosol)
   Genes: APRT
   Evidence: PMID 14674717, 15196008

2. guanine phosphoribosyltransferase, EC 2.4.2.8
   5-Phospho-alpha-D-ribose 1-diphosphate + Guanine => Diphosphate + GMP  (cytosol)
   Genes: HPRT1
   Evidence: PMID 3008106, 6853490
   Note: Guanine and 6-mercaptopurine can replace hypoxanthine  EC added (2.4.2.7 makes the same reaction) IT

3. hypoxanthine phosphoribosyltransferase (Hypoxanthine), EC 2.4.2.8
   5-Phospho-alpha-D-ribose 1-diphosphate + Hypoxanthine => Diphosphate + IMP  (cytosol)
   Genes: HPRT1
   Evidence: PMID 3008106, 6853490
   Note: Guanine (see GUAPRT) and 6-mercaptopurine can replace hypoxanthine

Subsystem: Nucleotide salvage pathway